AGORA2 Clostridium sp Marseille P299, a genome-scale metabolic model of Clostridium sp Marseille P299: subsystems with one or two reactions

Aminobenzoate degradation
- 4-nitrophenyl phosphate(2-) + H2O => H+ + phosphate + 4-Hydroxynitrobenzene, p-Nitrophenol in the cytosol. 4-Nitrophenyl phosphate phosphohydrolase (EC 3.1.3.1, 3.1.3.2, 3.1.3.41), encoded by BN4220_RS13135 or BN4220_RS04425.

Butanoate metabolism
- crotonoyl-CoA(4-) + H+ + NADH <=> Butanoyl-CoA + NAD+ in the cytosol. acyl-CoA dehydrogenase (butanoyl-CoA) (EC 1.3.8.1), encoded by BN4220_RS11185.

Benzoate degradation
- 2-Carboxy-2,5-dihydro-5-oxofuran-2-acetate + H+ => 5-Oxo-4,5-dihydrofuran-2-acetate + CO2 in the cytosol. 4-carboxymuconolactone decarboxylase (EC 4.1.1.44), encoded by BN4220_RS07135 or BN4220_RS07115 or BN4220_RS16170 or BN4220_RS16165.

Nucleotide sugar metabolism
- dTTP + D-Glucose 1-phosphate + H+ => dTDP-glucose(2-) + Diphosphate in the cytosol. Glucose-1-Phosphate Thymidylyltransferase (EC 2.7.7.24), encoded by BN4220_RS13870 or BN4220_RS06990 or BN4220_RS05765.
- dTDP-glucose(2-) => dTDP-4-dehydro-6-deoxy-alpha-D-glucose(2-) + H2O in the cytosol. DTDPglucose 4, 6-Dehydratase (EC 4.2.1.46), encoded by BN4220_RS13865 or BN4220_RS06980.

tRNA Charging
- ATP + L-glutamate + tRNA (Glu) => AMP + L-Glutamyl-tRNA(Glu) + Diphosphate in the cytosol. Glutamyl-tRNA synthetase (EC 6.1.1.17), encoded by BN4220_RS00770 or BN4220_RS00770.
- ATP + L-proline + tRNA(Pro) => AMP + Diphosphate + L-Prolyl-tRNA(Pro) in the cytosol. Prolyl-tRNA synthetase (EC 6.1.1.15), encoded by BN4220_RS04640.

Miscellaneous
- CO2 + H2O <=> H+ + Bicarbonate in the cytosol. Carboxylic Acid Dissociation (EC 4.2.1.1), encoded by BN4220_RS16090.

Nitrogen metabolism
- H2O + NAD+ + Ammonium <=> 2 H+ + Hydroxylamine + NADH in the cytosol. NADH:hydroxylamine oxidoreductase, encoded by BN4220_RS19435.

Biosynthesis of siderophore group nonribosomal peptides
- H2O + Isochorismate => 2,3-Dihydro-2,3-dihydroxybenzoate + Pyruvate in the cytosol. isochorismatase (EC 3.3.2.1), encoded by BN4220_RS16720.

Inositol phosphate metabolism
- myo-inositol + NAD+ => 2-Inosose + H+ + NADH in the cytosol. inositol 2 dehydrogenase (EC 1.1.1.18), encoded by (BN4220_RS12870 or BN4220_RS16880) or (BN4220_RS12870 or BN4220_RS16880).

Squalene and cholesterol synthesis
- Isopentenyl diphosphate <=> Dimethylallyl diphosphate in the cytosol. Isopentenyl-Diphosphate D-Isomerase (EC 5.3.3.2), encoded by BN4220_RS05645.

Unassigned
- H+ + Oxaloacetate => CO2 + Pyruvate in the cytosol. Oxaloacetate Decarboxylase (EC 1.1.1.38, 1.1.1.40, 4.1.1.-, 4.1.1.3), encoded by (BN4220_RS14780 or BN4220_RS02230) or (BN4220_RS02225 or BN4220_RS01825).

Oxidative phosphorylation
- H2O + Diphosphate => H+ + 2 phosphate in the cytosol. Inorganic Diphosphatase (EC 3.6.1.1), encoded by BN4220_RS04220.

Selenoamino acid metabolism
- ATP + H2O + Selenide => AMP + phosphate + Selenophosphate in the cytosol. Selenophosphate Synthase (EC 2.7.9.3), encoded by BN4220_RS03615.

Lipopolysaccharide biosynthesis
- dTDP-4-dehydro-6-deoxy-L-mannose(2-) + H+ + NADPH <=> dTDP-L-rhamnose + NADP+ in the cytosol. dTDP-4-dehydrorhamnose reductase, reversible (EC 1.1.1.133), encoded by BN4220_RS05755 or BN4220_RS06975 or BN4220_RS13225.

CoA catabolism
- N-[(R)-pantothenoyl]-L-cysteinate + ATP <=> N-((R)-4-Phosphopantothenoyl)-L-cysteine + ADP + H+ in the cytosol. ATP:Pantothenate 4-Phosphotransferase (EC 2.7.1.33), encoded by BN4220_RS08085.